De Novo Triacylglycerol Biosynthesis TG(a-25:0/a-25:0/i-24:0) (SMP0103553, PW104593)

Organism: Mus musculus
Category: Metabolite Pathway / Metabolic
Propagated by homology from SMP0039257

Description
A triglyceride (TG, triacylglycerol, TAG, or triacylglyceride) is an ester derived from glycerol and three fatty acids. Triglycerides are the main constituents of body fat in humans and other animals, as well as vegetable fat. They are also present in the blood to enable the bidirectional transference of adipose fat and blood glucose from the liver, and are a major component of human skin oils (Wikipedia). De novo biosynthesis of triglycerides is also known as the phosphatidic acid pathway, and it is mainly associated with the liver and adipose tissue. All membrane-localized enzymes are coloured dark green in the image. First, dihydroxyacetone phosphate (or glycerone phosphate) from glycolysis is used by the cytosolic enzyme glycerol-3-phosphate dehydrogenase [NAD(+)] to synthesize sn-glycerol 3-phosphate. Second, the mitochondrial outer membrane enzyme glycerol-3-phosphate acyltransferase esterifies an acyl-group to the sn-1 position of sn-glycerol 3-phosphate to form 1-acyl-sn-glycerol 3-phosphate (lysophosphatidic acid or LPA). The next three steps are localized to the endoplasmic reticulum membrane. The enzyme 1-acyl-sn-glycerol-3-phosphate acyltransferase converts LPA into phosphatidic acid (1,2-diacyl-sn-glycerol 3-phosphate) by esterifying an acyl-group to the sn-2 position of the glycerol backbone. Next, magnesium-dependent phosphatidate phosphatase catalyzes the conversion of phosphatidic acid into diacylglycerol. Last, the enzyme diacylglycerol O-acyltransferase synthesizes triacylglycerol from diacylglycerol and a fatty acyl-CoA.

Proteins
Diacylglycerol O-acyltransferase 1 (Dgat1, Q9Z2A7); Glycerol-3-phosphate acyltransferase 1, mitochondrial (Gpam, Q61586); Phosphatidate phosphatase LPIN1 (Lpin1, Q91ZP3); 1-acyl-sn-glycerol-3-phosphate acyltransferase beta (Agpat2, Q8K3K7); Glycerol-3-phosphate dehydrogenase [NAD(+)], cytoplasmic (Gpd1, P13707)

Metabolites
Anteisopentacosanoyl-CoA; Coenzyme A; DG(a-25:0/a-25:0/0:0); Dihydroxyacetone phosphate; Glycerol 3-phosphate; Hydrogen Ion; Isotetracosanoyl-CoA; LPA(a-25:0/0:0); NAD; NADH; PA(a-25:0/a-25:0); Phosphate; TG(a-25:0/a-25:0/i-24:0); Water

Steps
1. NADH + Dihydroxyacetone phosphate + Hydrogen Ion => NAD + Glycerol 3-phosphate; enzyme: Glycerol-3-phosphate dehydrogenase [NAD(+)], cytoplasmic (Gpd1)
2. Anteisopentacosanoyl-CoA + Glycerol 3-phosphate => Coenzyme A + LPA(a-25:0/0:0); enzyme: Glycerol-3-phosphate acyltransferase 1, mitochondrial (Gpam)
3. Transport: LPA(a-25:0/0:0) [Mitochondrial Outer Membrane] => LPA(a-25:0/0:0) [Endoplasmic Reticulum Membrane]
4. LPA(a-25:0/0:0) + Anteisopentacosanoyl-CoA => Coenzyme A + PA(a-25:0/a-25:0); enzyme: 1-acyl-sn-glycerol-3-phosphate acyltransferase beta (Agpat2)
5. Water + PA(a-25:0/a-25:0) => DG(a-25:0/a-25:0/0:0) + Phosphate; enzyme: Phosphatidate phosphatase LPIN1 (Lpin1)
6. DG(a-25:0/a-25:0/0:0) + Isotetracosanoyl-CoA => TG(a-25:0/a-25:0/i-24:0) + Coenzyme A; enzyme: Diacylglycerol O-acyltransferase 1 (Dgat1)

Linked pathways
Glycolysis via Dihydroxyacetone phosphate

References
PMID 8944226, PMID 3027100, PMID 3755721, PMID 3015943, PMID 11792863, PMID 11138012, PMID 16141072